Glycine, serine and threonine metabolism in an organism or community that the file does not name
Subsystem of RU47_model (JuanJ092/RU47-modelos), a genome-scale metabolic model of an organism or community that the file does not name. It holds 4 reactions and 6 genes.
The model file names no subsystems; reactions are grouped by the subsystem or pathway that their identifiers have in BiGG, VMH, KEGG or MetaCyc, so a group may be only a fragment of its pathway.

reaction | equation | compartment | EC | gene rule | PMID
ALAS | Glycine + H+ + Succinyl-CoA <=> 5-Amino-4-oxopentanoate + CO2 + CoA | cytosol | - | - | -
BEF | Betaine aldehyde + FAD + H2O => FADH2 + Glycine betaine + H+ | cytosol | - | WP_090457955.1 | -
Betaine-aldehyde dehydrogenase | Betaine aldehyde + H2O + NAD+ => Glycine betaine + 2 H+ + NADH | cytosol | 1.2.1.8 | WP_057712979.1 or WP_090454923.1 or WP_090455100.1 or WP_090455893.1 | -
L-cysteine | Hydrogen sulfide + L-Serine <=> L-Cysteine + H2O | cytosol | 4.2.1.22, 4.4.1.1 | WP_090456244.1 | -